A KEGG organism pathway
Organism: Chryseobacterium sp. KCF3-3 (Prokaryotes > Bacteria > Bacteroidota > Chryseobacterium)
Genes are placed on KEGG's reference pathway by orthology. The organism may not use every step.
Only part of this genome's gene assignments is listed here.

## Reactions
Taurine => 5-L-Glutamyl-taurine. (5-L-Glutamyl)-peptide + Taurine <=> Peptide + 5-L-Glutamyl-taurine (R01687, EC 2.3.2.2). Catalysed by gamma-glutamyltranspeptidase / glutathione hydrolase: ggt (KCF3NO3_30860).

The pathway described above: Taurine and hypotaurine metabolism - Chryseobacterium sp. KCF3-3
KEGG pathway chrk00430
Class: Metabolism > Metabolism of other amino acids
